SRR9220133.asm1 (Gibbons-Lab/2021_microbiome_course_data): Terpenoid backbone biosynthesis
Organism: an organism or community that the file does not name
6 reactions and 4 genes.
The model file names no subsystems; reactions are grouped by the subsystem or pathway that their identifiers have in BiGG, VMH, KEGG or MetaCyc, so a group may be only a fragment of its pathway.

reaction | equation | compartment | EC | gene rule | PMID
MECDPDH4E | 2-C-methyl-D-erythritol 2,4-cyclodiphosphate + Reduced ferredoxin + H+ ⇌ Oxidized ferredoxin + 1-hydroxy-2-methyl-2-(E)-butenyl 4-diphosphate + H2O | cytosol | - | k141_82_238 | -
DMPPS_syn: 1-hydroxy-2-methyl-2-(E)-butenyl 4-diphosphate reductase (dmpp) | 1-hydroxy-2-methyl-2-(E)-butenyl 4-diphosphate + H+ + Nicotinamide adenine dinucleotide phosphate - reduced → Dimethylallyl diphosphate + H2O + Nicotinamide adenine dinucleotide phosphate | cytosol | 1.17.1.2 | k141_46_108 | -
IPDPS_syn: 1-hydroxy-2-methyl-2-(E)-butenyl 4-diphosphate reductase (ipdp) | 1-hydroxy-2-methyl-2-(E)-butenyl 4-diphosphate + H+ + Nicotinamide adenine dinucleotide phosphate - reduced → H2O + Isopentenyl diphosphate + Nicotinamide adenine dinucleotide phosphate | cytosol | 1.17.1.2 | k141_46_108 | -
GGTT: Geranylgeranyltranstransferase | Geranylgeranyl diphosphate + Isopentenyl diphosphate → All trans Pentaprenyl diphosphate + Diphosphate | cytosol | 2.5.1.81 | k141_139_213 or k141_144_34 | -
PPTT: Trans pentaprenyltranstransferase | Isopentenyl diphosphate + All trans Pentaprenyl diphosphate → All trans Hexaprenyl diphosphate + Diphosphate | cytosol | 2.5.1.- | k141_139_213 | -
MECDPDH_syn: 2C-methyl-D-erythritol 2,4 cyclodiphosphate dehydratase | 2-C-methyl-D-erythritol 2,4-cyclodiphosphate + Nicotinamide adenine dinucleotide phosphate - reduced → 1-hydroxy-2-methyl-2-(E)-butenyl 4-diphosphate + H2O + Nicotinamide adenine dinucleotide phosphate | cytosol | - | k141_82_238 | -